Cardiolipin Biosynthesis CL(a-13:0/i-17:0/23:0/a-25:0) (PW547557)

Organism: Mus musculus
Category: Metabolic
Propagated by homology from PW469346

Summary
Cardiolipin (CL) is an important component of the inner mitochondrial membrane where it constitutes about 20% of the total lipid composition. It is essential for the optimal function of numerous enzymes that are involved in mitochondrial energy metabolism (Wikipedia). Cardiolipin biosynthesis occurs mainly in the mitochondria, but there also exists an alternative synthesis route for CDP-diacylglycerol that takes place in the endoplasmic reticulum. This second route may supplement this pathway. All membrane-localized enzymes are coloured dark green in the image. First, dihydroxyacetone phosphate (or glycerone phosphate) from glycolysis is used by the cytosolic enzyme glycerol-3-phosphate dehydrogenase [NAD(+)] to synthesize sn-glycerol 3-phosphate. Second, the mitochondrial outer membrane enzyme glycerol-3-phosphate acyltransferase esterifies an acyl-group to the sn-1 position of sn-glycerol 3-phosphate to form 1-acyl-sn-glycerol 3-phosphate (lysophosphatidic acid or LPA). Third, the enzyme 1-acyl-sn-glycerol-3-phosphate acyltransferase converts LPA into phosphatidic acid (PA or 1,2-diacyl-sn-glycerol 3-phosphate) by esterifying an acyl-group to the sn-2 position of the glycerol backbone. PA is then transferred to the inner mitochondrial membrane to continue cardiolipin synthesis. Fourth, magnesium-dependent phosphatidate cytidylyltransferase catalyzes the conversion of PA into CDP-diacylglycerol. Fifth, CDP-diacylglycerol--glycerol-3-phosphate 3-phosphatidyltransferase synthesizes phosphatidylglycerophosphate (PGP). Sixth, phosphatidylglycerophosphatase and protein-tyrosine phosphatase dephosphorylates PGP to form phosphatidylglycerol (PG). Last, cardiolipin synthase catalyzes the synthesis of cardiolipin by transferring a phosphatidyl group from a second CDP-diacylglycerol to PG. It requires a divalent metal cation cofactor.

Reactions among these elements
1. Dihydroxyacetone phosphate + NADH => Glycerol 3-phosphate + NAD; enzyme: Glycerol-3-phosphate dehydrogenase [NAD(+)], cytoplasmic (Gpd1)
2. Anteisotridecanoyl-CoA + Glycerol 3-phosphate => Coenzyme A + LysoPA(a-13:0/0:0); enzyme: Glycerol-3-phosphate acyltransferase
3. LysoPA(a-13:0/0:0) + Isoheptadecanoyl-CoA => PA(a-13:0/i-17:0) + Coenzyme A; enzyme: 1-Acyl-sn-glycerol-3-phosphate acyltransferase epsilon
4. Cytidine triphosphate + PA(a-13:0/i-17:0) => Pyrophosphate + CDP-DG(a-13:0/i-17:0); enzyme: Phosphatidate cytidylyltransferase 2
5. CDP-DG(a-13:0/i-17:0) + Glycerol 3-phosphate => PGP(a-13:0/i-17:0) + Cytidine monophosphate; enzyme: CDP-diacylglycerol--glycerol-3-phosphate 3-phosphatidyltransferase, mitochondrial

Proteins
Glycerol-3-phosphate dehydrogenase [NAD(+)], cytoplasmic (Gpd1, P13707); Glycerol-3-phosphate dehydrogenase [NAD(+)], cytoplasmic (Gpd1, Q5DTS5); 1-Acyl-sn-glycerol-3-phosphate acyltransferase epsilon (Agpat5, Q9D1E8); 1-acyl-sn-glycerol-3-phosphate acyltransferase epsilon (Agpat5, Q8CGN6); Phosphatidate cytidylyltransferase 2 (Cds2, Q99L43); Phosphatidate cytidylyltransferase 2 (Cds2, Q6NSU1); CDP-diacylglycerol--glycerol-3-phosphate 3-phosphatidyltransferase, mitochondrial (Pgs1, Q8BHF7); CDP-diacylglycerol--glycerol-3-phosphate 3-phosphatidyltransferase, mitochondrial (Pgs1, Q8R4R7); Phosphatidylglycerophosphatase and protein-tyrosine phosphatase 1 (Ptpmt1, Q66GT5); Phosphatidylglycerophosphatase and protein-tyrosine phosphatase 1 (Ptpmt1, Q9D622); Glycerol-3-phosphate acyltransferase; Cardiolipin synthase

Genes in the diagram
Gpam, Crls1

Metabolites
Anteisotridecanoyl-CoA; CDP-DG(a-13:0/i-17:0); Coenzyme A; Cytidine monophosphate; Cytidine triphosphate; Dihydroxyacetone phosphate; Glycerol 3-phosphate; Hydrogen Ion; Isoheptadecanoyl-CoA; LysoPA(a-13:0/0:0); NAD; NADH; PA(a-13:0/i-17:0); PG(16:0/16:0); PGP(a-13:0/i-17:0); Phosphate; Pyrophosphate; Water